starch biosynthesis in an organism or community that the file does not name
Subsystem of GCA_040096145.1 (dienerlab/2026_strain_course), a genome-scale metabolic model of an organism or community that the file does not name. It holds 15 reactions and 11 genes.

1. ATP:alpha-D-glucose-1-phosphate adenylyltransferase (rxn00695_c0), EC 2.7.7.27
   ATP + Glucose-1-phosphate <-> PPi + ADPglucose  (cytosol)
   Genes: JBBMFH010000014_1_112
   KEGG R00948; MetaNetX MNXR100243

2. glycogen synthase (ADPGlc) (rxn08615_c0), EC 2.4.1.21
   ADPglucose + glycogen(n-1) -> ADP + Glycogen  (cytosol)
   Genes: JBBMFH010000014_1_113

3. 1,4-alpha-glucan branching enzyme (rxn09399_c0), EC 2.4.1.18
   Amylose <-> Glycogen  (cytosol)
   Genes: JBBMFH010000014_1_110

4. alpha-D-Glucose 1-phosphate 1,6-phosphomutase (rxn00704_c0), EC 5.4.2.2
   Glucose-1-phosphate <-> D-glucose-6-phosphate  (cytosol)
   Genes: JBBMFH010000001_1_147 or JBBMFH010000001_1_163 or JBBMFH010000005_1_99
   KEGG R08639; MetaNetX MNXR102548

5. D-glucose-6-phosphate aldose-ketose-isomerase (rxn00558_c0), EC 5.3.1.9
   D-glucose-6-phosphate <-> D-fructose-6-phosphate  (cytosol)
   Genes: JBBMFH010000030_1_41 or JBBMFH010000034_1_3
   KEGG R00771; MetaNetX MNXR106678

6. beta-D-Glucose 6-phosphate ketol-isomerase (rxn02380_c0), EC 5.3.1.9
   beta-D-Glucose 6-phosphate <-> D-fructose-6-phosphate  (cytosol)
   Genes: JBBMFH010000030_1_41 or JBBMFH010000034_1_3

7. alpha-D-Glucose 6-phosphate ketol-isomerase (rxn01977_c0), EC 5.3.1.9
   D-glucose-6-phosphate <-> beta-D-Glucose 6-phosphate  (cytosol)
   Genes: JBBMFH010000030_1_41 or JBBMFH010000034_1_3

8. alpha-D-glucose 1,6-phosphomutase (rxn12204_c0), EC 5.4.2.2
   Glucose-1-phosphate <-> beta-D-Glucose 6-phosphate  (cytosol)
   Genes: JBBMFH010000001_1_147 or JBBMFH010000001_1_163 or JBBMFH010000005_1_99

9. D-Ribose 1,5-phosphomutase (rxn00778_c0), EC 5.4.2.2
   Ribose 1-phosphate <-> ribose-5-phosphate  (cytosol)
   Genes: JBBMFH010000001_1_147 or JBBMFH010000001_1_163 or JBBMFH010000005_1_99 or JBBMFH010000029_1_57
   MetaNetX MNXR106810

10. alpha-D-Hexose 1-phosphate 1,6-phosphomutase (rxn02379_c0), EC 5.4.2.2
   alpha-D-Hexose 1-phosphate <-> alpha-D-Hexose 6-phosphate  (cytosol)
   Genes: JBBMFH010000001_1_147 or JBBMFH010000001_1_163 or JBBMFH010000005_1_99
   KEGG R03319; MetaNetX MNXR108091

11. 1,4-alpha-glucan branching enzyme (glycogen -> bglycogen) (rxn08605_c0), EC 2.4.1.18
   branching glycogen -> Glycogen  (cytosol)
   Genes: JBBMFH010000014_1_110

12. D-Ribose 1,5-phosphomutase (rxn15115_c0), EC 5.4.2.2
   Ribose 1-phosphate <-> alpha-D-Ribose 5-phosphate  (cytosol)
   Genes: JBBMFH010000001_1_147 or JBBMFH010000001_1_163 or JBBMFH010000005_1_99 or JBBMFH010000029_1_57

13. alpha-D-Glucose 6-phosphate ketol-isomerase (rxn15364_c0), EC 5.3.1.9
   6-O-phosphonato-alpha-D-glucopyranose <-> 6-O-phosphonato-beta-D-fructofuranose  (cytosol)
   Genes: JBBMFH010000030_1_41 or JBBMFH010000034_1_3

14. rxn90051_c0, EC 2.4.1.21
   H2O + 4 ATP + 4 Glucose-1-phosphate -> 4 PPi + 4 ADP + glycogen(n-1)  (cytosol)
   Genes: JBBMFH010000014_1_113

15. debranching enzyme, glycogen α-1,6-glucanohydrolase (rxn90123_c0), EC 3.2.1.68
   H2O + Glycogen -> Maltose + Amylotriose  (extracellular space)
   Genes: JBBMFH010000014_1_111 or JBBMFH010000020_1_58

Genes: JBBMFH010000030_1_41, JBBMFH010000034_1_3, JBBMFH010000014_1_112, JBBMFH010000001_1_147, JBBMFH010000001_1_163, JBBMFH010000005_1_99, JBBMFH010000029_1_57, JBBMFH010000014_1_110, JBBMFH010000014_1_113, JBBMFH010000014_1_111, JBBMFH010000020_1_58